CHCC5614 (Chrats-Melkonian/mi_cheese): Cysteine Metabolism
Organism: an organism or community that the file does not name
13 reactions and 12 genes.
The model file names no subsystems; reactions are grouped by the subsystem or pathway that their identifiers have in BiGG, VMH, KEGG or MetaCyc, so a group may be only a fragment of its pathway.

reaction | equation | compartment | EC | gene rule | PMID
AMPTASECG: Alanyl aminopeptidase (cys-gly) | Cys-Gly + H2O => L-Cysteine + Glycine | cytosol | 3.4.13.18 | CHCC5614_ID_10_44 or CHCC5614_ID_40_15 | -
AHSERL4: Cysteine synthase  Thiosulfate | O-Acetyl-L-serine + Reduced thioredoxin + Thiosulfate <=> Acetate + L-Cysteine + H+ + Sulfite + Oxidized thioredoxin | cytosol | 2.5.1.47, 2.5.1.49, 4.2.99.8 | CHCC5614_ID_40_12 | -
CYSDS: Cysteine Desulfhydrase | L-Cysteine + H2O => Hydrogen sulfide + Ammonium + Pyruvate | cytosol | 4.4.1.8 | CHCC5614_ID_27_62 | -
CYSS: Cysteine synthase | O-Acetyl-L-serine + Hydrogen sulfide => Acetate + L-Cysteine + H+ | cytosol | 2.5.1.65 | CHCC5614_ID_40_12 or CHCC5614_ID_55_31 | -
CYSDSF: Cysteine desulfurase | L-Cysteine => L-Alanine + Sulfur | cytosol | - | CHCC5614_ID_19_53 | -
CYSS_2: Cysteine synthase | O-Acetyl-L-serine + Hydrogen sulfide => Acetate + L-Cysteine | cytosol | 2.5.1.47, 2.5.1.65 | CHCC5614_ID_40_12 | -
SULR: Sulfite reductase  NADPH2 | 5 H+ + 3 Nicotinamide adenine dinucleotide phosphate - reduced + Sulfite => 3 H2O + Hydrogen sulfide + 3 Nicotinamide adenine dinucleotide phosphate | cytosol | 1.8.1.2 | CHCC5614_ID_1_40 | -
SADT2: Sulfate adenyltransferase | ATP + GTP + H2O + Sulfate => Adenosine 5'-phosphosulfate + GDP + Phosphate + Diphosphate | cytosol | 2.7.7.4 | CHCC5614_ID_19_51 or CHCC5614_ID_20_8 | -
ADSK: Adenylyl-sulfate kinase | Adenosine 5'-phosphosulfate + ATP => ADP + H+ + 3'-Phosphoadenylyl sulfate | cytosol | 2.7.1.25 | - | -
PAPSR: Phosphoadenylyl-sulfate reductase (thioredoxin) | 3'-Phosphoadenylyl sulfate + Reduced thioredoxin => 2 H+ + Adenosine 3',5'-bisphosphate + Sulfite + Oxidized thioredoxin | cytosol | 1.8.4.8 | CHCC5614_ID_28_26 | -
BPNT: 3',5'-bisphosphate nucleotidase | H2O + Adenosine 3',5'-bisphosphate => AMP + Phosphate | cytosol | 3.1.3.7 | - | -
SERAT: Serine O-acetyltransferase | Acetyl-CoA + L-Serine <=> O-Acetyl-L-serine + Coenzyme A | cytosol | 2.3.1.30 | CHCC5614_ID_19_59 | -
SLCYSS: O-acetyl-L-serine sulfhydrylase | O-Acetyl-L-serine + Thiosulfate => Acetate + S-Sulfo-L-cysteine | cytosol | 2.5.1.47 | CHCC5614_ID_29_5 or CHCC5614_ID_40_12 | -

Genes: CHCC5614_ID_40_12, CHCC5614_ID_10_44, CHCC5614_ID_40_15, CHCC5614_ID_27_62, CHCC5614_ID_19_53, CHCC5614_ID_55_31, CHCC5614_ID_28_26, CHCC5614_ID_19_51, CHCC5614_ID_20_8, CHCC5614_ID_19_59, CHCC5614_ID_29_5, CHCC5614_ID_1_40